Acinetobacter baumannii AYE_GCF_000069245.1.seed (wupeng1998/PEAR): Lysine biosynthesis
Organism: Acinetobacter baumannii AYE
14 reactions and 13 genes.
The model file names no subsystems; reactions are grouped by the subsystem or pathway that their identifiers have in BiGG, VMH, KEGG or MetaCyc, so a group may be only a fragment of its pathway.

reaction | equation | compartment | EC | gene rule | PMID
rxn01972_c0: N6-Acetyl-LL-2,6-diaminoheptanedioate amidohydrolase | H2O + N-acetyl-LL-2,6-diaminopimelate <=> Acetate + LL-2,6-Diaminopimelate | cytosol | 3.5.1.47 | WP_001033441.1 | -
rxn01974_c0: LL-2,6-Diaminoheptanedioate 2-epimerase | LL-2,6-Diaminopimelate <=> meso-2,6-Diaminopimelate | cytosol | 5.1.1.7 | dapF | -
rxn02011_c0: UDP-N-acetylmuramoyl-L-alanyl-D-glutamate:(L)-meso-2,6-diaminoheptanedioate gamma-ligase (ADP-forming) | ATP + meso-2,6-Diaminopimelate + UDP-N-acetylmuramoyl-L-alanyl-D-glutamate => ADP + Phosphate + H+ + UDP-N-acetylmuramoyl-L-alanyl-D-gamma-glutamyl-meso-2-6-diaminopimelate | cytosol | 6.3.2.13 | WP_000218541.1 | -
rxn03164_c0: UDP-N-acetylmuramoyl-L-alanyl-D-glutamyl-meso-2,6-diaminoheptanedioate:D-alanyl-D-alanine ligase(ADP-forming) | ATP + Ala-Ala + UDP-N-acetylmuramoyl-L-alanyl-D-gamma-glutamyl-meso-2-6-diaminopimelate => ADP + Phosphate + H+ + UDP-N-acetylmuramoyl-L-alanyl-D-glutamyl-6-carboxy-L-lysyl-D-alanyl- D-alanine | cytosol | 6.3.2.10, 6.3.2.15 | WP_000557513.1 | -
rxn00313_c0: meso-2,6-diaminoheptanedioate carboxy-lyase (L-lysine-forming) | H+ + meso-2,6-Diaminopimelate => CO2 + L-Lysine | cytosol | 4.1.1.20 | WP_000011145.1 | -
rxn01973_c0: N-Succinyl-LL-2,6-diaminoheptanedioate amidohydrolase | H2O + N-Succinyl-L-2,6-diaminopimelate <=> Succinate + LL-2,6-Diaminopimelate | cytosol | 3.5.1.18 | WP_001016570.1 | -
rxn03087_c0: N-Succinyl-L-2,6-diaminoheptanedioate:2-oxoglutarate amino-transferase | 2-Oxoglutarate + N-Succinyl-L-2,6-diaminopimelate <=> L-Glutamate + N-Succinyl-L-2-amino-6-oxopimelate | cytosol | 2.6.1.17 | WP_001991133.1 | -
rxn40037_c0: L-aspartate-4-semialdehyde hydro-lyase [adding pyruvate and cyclizing; (2S,4S)-4-hydroxy-2,3,4,5-tetrahydrodipicolinate-forming] | Pyruvate + L-Aspartate4-semialdehyde <=> H2O + H+ + (2S,4S)-4-Hydroxy-2,3,4,5-tetrahydrodipicolinate | cytosol | 4.3.3.7 | FQU82_RS04895 or WP_000772972.1 or dapA | -
rxn39452_c0: 2,3,4,5-tetrahydrodipicolinate:NADP+ 4-oxidoreductase | H2O + NADP + tetrahydrodipicolinate <=> NADPH + H+ + (2S,4S)-4-Hydroxy-2,3,4,5-tetrahydrodipicolinate | cytosol | - | WP_001271382.1 | -
rxn39451_c0: 2,3,4,5-tetrahydrodipicolinate:NAD+ 4-oxidoreductase | H2O + NAD + tetrahydrodipicolinate <=> NADH + H+ + (2S,4S)-4-Hydroxy-2,3,4,5-tetrahydrodipicolinate | cytosol | 1.17.1.8 | WP_001271382.1 | -
rxn03012_c0: rxn03012 | L-2-Amino-6-oxopimelate => H2O + H+ + tetrahydrodipicolinate | cytosol | 3.5.99.- | - | -
rxn03030_c0: Acetyl-CoA:L-2,3,4,5-tetrahydrodipicolinate N2-acetyltransferase | H2O + Acetyl-CoA + tetrahydrodipicolinate => CoA + L-2-Acetamido-6-oxopimelate | cytosol | 2.3.1.89 | WP_000177817.1 | -
rxn03031_c0: Succinyl-CoA:2,3,4,5-tetrahydropyridine-2,6-dicarboxylate N-succinyltransferase | H2O + Succinyl-CoA + tetrahydrodipicolinate => CoA + N-Succinyl-L-2-amino-6-oxopimelate | cytosol | 2.3.1.117 | dapD | -
rxn02929_c0: 2,3,4,5-Tetrahydrodipicolinate:NADP+ oxidoreductase | NADP + tetrahydrodipicolinate <=> NADPH + H+ + Dihydrodipicolinate | cytosol | 1.3.1.26 | WP_001271382.1 | -

Genes: WP_000177817.1, dapF, WP_001033441.1, WP_000218541.1, WP_000011145.1, WP_001991133.1, WP_000557513.1, dapD, WP_001271382.1, WP_001016570.1, FQU82_RS04895, WP_000772972.1, dapA